gluconeogenesis III in an organism or community that the file does not name
Subsystem of output_orthofinder_from_UTI89 (PaulineGHG/aucomana), a genome-scale metabolic model of an organism or community that the file does not name. It holds 9 reactions and 18 genes.

- 2-phospho-D-glycerate ⇌ H2O + phosphoenolpyruvate in the cytosol. enolase, encoded by LF82_0562.
- β-D-fructose 1,6-bisphosphate ⇌ glycerone phosphate + D-glyceraldehyde 3-phosphate in the cytosol. hypothetical protein, encoded by (LF82_566) or (LF82_0623) or (LF82_0624).
- D-glyceraldehyde 3-phosphate ⇌ glycerone phosphate in the cytosol. triosephosphate isomerase, encoded by LF82_2292.
- D-glyceraldehyde 3-phosphate + phosphate + NAD+ ⇌ H+ + 3-phospho-D-glyceroyl phosphate + NADH in the cytosol. glyceraldehyde-3-phosphate dehydrogenase A, encoded by (LF82_0801) or (LF82_0802).
- 3-phospho-D-glycerate + ATP ⇌ 3-phospho-D-glyceroyl phosphate + ADP in the cytosol. phosphoglycerate kinase, encoded by LF82_1630.
- β-D-fructose 1,6-bisphosphate + H2O → phosphate + β-D-fructofuranose 6-phosphate in the cytosol. fructose-1,6-bisphosphatase, encoded by (LF82_0874) or (LF82_0625).
- D-glucopyranose 6-phosphate ⇌ β-D-fructofuranose 6-phosphate in the cytosol. glucose-6-phosphate isomerase, encoded by LF82_1629.
- (S)-malate + NAD+ ⇌ oxaloacetate + NADH + H+ in the cytosol. malate dehydrogenase, encoded by (LF82_1386) or (LF82_2638) or (LF82_3339) or (LF82_1254) or (LF82_1284).
- 2-phospho-D-glycerate ⇌ 3-phospho-D-glycerate in the cytosol. probable phosphoglycerate mutase 2, encoded by (LF82_0916) or (LF82_3719).